One subsystem of Path2Models BMID000000140725, a genome-scale metabolic model of Rickettsia typhi (strain ATCC VR-144 / Wilmington): 5 reactions and 4 genes.
The model assigns no subsystems; reactions are grouped by the KEGG pathway of their KEGG reaction, so a group may be only a fragment of its pathway. Arrows are two-way because the pipeline did not curate directions.

reaction | equation | compartment | EC | gene rule | PMID
(S)-3-Hydroxybutanoyl-CoA:NAD+ oxidoreductase | H(+) + NADH(2-) + acetoacetyl-CoA(4-) <=> (S)-3-hydroxybutanoyl-CoA(4-) + NAD(+) | intracellular | 1.1.1.157, 1.1.1.211, 1.1.1.35 | RT0547 | -
(S)-3-Hydroxybutanoyl-CoA hydro-lyase | H2O + crotonoyl-CoA(4-) <=> (S)-3-hydroxybutanoyl-CoA(4-) | intracellular | 4.2.1.-, 4.2.1.116, 4.2.1.17, 4.2.1.55 | RT0547 | -
Acetyl-CoA:acetyl-CoA C-acetyltransferase | CoA + acetoacetyl-CoA(4-) <=> 2 acetyl-CoA(4-) | intracellular | 2.3.1.16, 2.3.1.9 | RT0722 | -
2-Oxoadipate:lipoamde 2-oxidoreductase(decarboxylating and acceptor-succinylating) | 2 H(+) + 2-oxoadipate(2-) + Enzyme N6-(lipoyl)lysine <=> CO(2) + [Dihydrolipoyllysine-residue succinyltransferase] S-glutaryldihydrolipoyllysine | intracellular | 1.2.4.2 | RT0171 | -
Glutaryl-CoA:dihydrolipoamide S-succinyltransferase | dihydrolipoylprotein + glutaryl-CoA(5-) <=> CoA + [Dihydrolipoyllysine-residue succinyltransferase] S-glutaryldihydrolipoyllysine | intracellular | 2.3.1.61 | RT0170 | -

Genes: RT0547, RT0722, RT0171, RT0170

Subsystem: Lysine degradation